A KEGG organism pathway
Organism: Vibrio sp. STUT-A16 (Prokaryotes > Bacteria > other Gammaproteobacteria > Vibrio)
Genes are placed on KEGG's reference pathway by orthology. The organism may not use every step.
Only part of this genome's gene assignments is listed here.

## Reaction sequence 1 (genes listed for only part of it)
1. D-Galactose <=> alpha-D-Galactose (R10619, EC 5.1.3.3). Catalysed by aldose 1-epimerase: VspSTUT16_06580, VspSTUT16_12790.
2. alpha-D-Galactose => alpha-D-Galactose 1-phosphate. ATP + alpha-D-Galactose <=> ADP + alpha-D-Galactose 1-phosphate (R01092, EC 2.7.1.6). Catalysed by galactokinase: galK_1 (VspSTUT16_06570), galK_2 (VspSTUT16_12360), galK_3 (VspSTUT16_12780).
3. alpha-D-Galactose 1-phosphate + UDP-glucose <=> UDP-alpha-D-galactose + D-Glucose 1-phosphate. Reaction R00955.
4. UDP-alpha-D-galactose <=> UDP-glucose. Reaction R00291.

## Further reactions
* D-Tagatose 6-phosphate <=> D-Tagatose 1,6-bisphosphate. D-Tagatose 6-phosphate + ATP <=> D-Tagatose 1,6-bisphosphate + ADP (R03236, EC 2.7.1.11). Catalysed by 6-phosphofructokinase 1: pfkA (VspSTUT16_01870).
* D-Tagatose 6-phosphate <=> D-Tagatose 1,6-bisphosphate. CTP + D-Tagatose 6-phosphate <=> CDP + D-Tagatose 1,6-bisphosphate (R03237, EC 2.7.1.11). Catalysed by 6-phosphofructokinase 1: pfkA.
* D-Tagatose 6-phosphate <=> D-Tagatose 1,6-bisphosphate. UTP + D-Tagatose 6-phosphate <=> UDP + D-Tagatose 1,6-bisphosphate (R03238, EC 2.7.1.11). Catalysed by 6-phosphofructokinase 1: pfkA.
* D-Tagatose 6-phosphate <=> D-Tagatose 1,6-bisphosphate. ITP + D-Tagatose 6-phosphate <=> IDP + D-Tagatose 1,6-bisphosphate (R03239, EC 2.7.1.11). Catalysed by 6-phosphofructokinase 1: pfkA.
* Lactose => alpha-D-Glucose + D-Galactose. Lactose + H2O <=> alpha-D-Glucose + D-Galactose (R01678, EC 3.2.1.23). Catalysed by beta-galactosidase: lacZ (VspSTUT16_12400); evolved beta-galactosidase subunit beta: ebgC (VspSTUT16_06520).
* Galactan => D-Galactose. Galactan + H2O <=> D-Galactose + Galactan (R01105, EC 3.2.1.23). Catalysed by beta-galactosidase: lacZ.
* alpha-D-Galactosyl-(1->3)-1D-myo-inositol <=> D-Galactose + myo-Inositol. alpha-D-Galactosyl-(1->3)-1D-myo-inositol + H2O <=> myo-Inositol + D-Galactose (R01194, EC 3.2.1.22). Catalysed by alpha-galactosidase: rafA_1 (VspSTUT16_12430).
* Raffinose => Sucrose. Raffinose + H2O <=> D-Galactose + Sucrose (R01103, EC 3.2.1.22). Catalysed by alpha-galactosidase: rafA_1.
* Sucrose => D-Glucose + D-Fructose. Sucrose + H2O <=> D-Fructose + D-Glucose (R00801, EC 3.2.1.20, 3.2.1.26). Catalysed by alpha-glucosidase: VspSTUT16_10140; beta-fructofuranosidase: scrB (VspSTUT16_35910).
* Raffinose => Melibiose. Raffinose + H2O <=> Melibiose + D-Fructose (R02410, EC 3.2.1.26). Catalysed by beta-fructofuranosidase: scrB.
* Melibiose => D-Galactose + D-Glucose. Melibiose + H2O <=> D-Galactose + D-Glucose (R01101, EC 3.2.1.22). Catalysed by alpha-galactosidase: rafA_1.
* Stachyose => D-Galactose + Raffinose. Stachyose + H2O <=> Raffinose + D-Galactose (R03634, EC 3.2.1.22). Catalysed by alpha-galactosidase: rafA_1.
* Stachyose => D-Gal alpha 1->6D-Gal alpha 1->6D-Glucose. Stachyose + H2O <=> D-Gal alpha 1->6D-Gal alpha 1->6D-Glucose + D-Fructose (R03635, EC 3.2.1.26). Catalysed by beta-fructofuranosidase: scrB.
* D-Gal alpha 1->6D-Gal alpha 1->6D-Glucose => Melibiose + D-Galactose. D-Gal alpha 1->6D-Gal alpha 1->6D-Glucose + H2O <=> D-Galactose + Melibiose (R05549, EC 3.2.1.22). Catalysed by alpha-galactosidase: rafA_1.
* 3-beta-D-Galactosyl-sn-glycerol <=> Glycerol + D-Galactose. 3-beta-D-Galactosyl-sn-glycerol + H2O <=> D-Galactose + Glycerol (R01104, EC 3.2.1.22). Catalysed by alpha-galactosidase: rafA_1.
* Epimelibiose <=> D-Mannose + D-Galactose. Epimelibiose + H2O <=> D-Mannose + D-Galactose (R01329, EC 3.2.1.22). Catalysed by alpha-galactosidase: rafA_1.
* Melibiitol <=> D-Sorbitol + D-Galactose. Melibiitol + H2O <=> D-Sorbitol + D-Galactose (R02926, EC 3.2.1.22). Catalysed by alpha-galactosidase: rafA_1.

The pathway described above: Galactose metabolism - Vibrio sp. STUT-A16
KEGG pathway vis00052
Class: Metabolism > Carbohydrate metabolism

## Modules complete in this genome
* Galactose degradation, Leloir pathway, galactose => alpha-D-glucose-1P (M00632)
* UDP-Gal biosynthesis, Gal => UDP-Gal (M00554)
